MISCELLANEOUS in an organism or community that the file does not name
Subsystem of iCHO2101 (LewisLabUCSD/iCHO3K), a genome-scale metabolic model of an organism or community that the file does not name. It holds 71 reactions and 72 genes.

1. Cyanide sulfurtransferase, mitochondrial (CYANSTm), EC 2.8.1.1
   hydrogen cyanide + thiosulfate(2-) <=> H+ + sulfite + thiocyanate  (mitochondrion)
   Genes: 100689314

2. RE0702 (RE0702M)
   H+ + Hydrogen peroxide + thiocyanate <=> H2O + hypothiocyanite  (mitochondrion)

3. carboxylic acid dissociation (H2CO3D)
   H2O + CO2 <=> carbonic acid  (cytosol)
   Genes: (100755419) or (100768750) or (100752607) or (100754196) or (100756257) or (100760390) or (100760677) or (100761433) or (100765172) or (100769849) or (100771949) or (100772227) or (100772435) or (100774549) or (100774844)

4. carboxylic acid dissociation (H2CO3Dm)
   H2O + CO2 <=> carbonic acid  (mitochondrion)
   Genes: (100755419) or (100768750)

5. inorganic triphosphatase (PPA2), EC 3.6.1.25
   H2O + triphosphate(4-) => H+ + phosphate + Diphosphate(3-)  (cytosol)

6. inorganic diphosphatase, endoplasmic reticulum (PPAer), EC 3.6.1.1
   H2O + Diphosphate(3-) => H+ + 2 phosphate  (endoplasmic reticulum)
   Genes: (100762184) or (100753219) or (100763214)

7. inorganic diphosphatase, nuclear (PPAn), EC 3.6.1.1
   H2O + Diphosphate(3-) => H+ + 2 phosphate  (nucleus)
   Genes: 100771604

8. Peroxidase (multiple substrates) (PRDX), EC 1.11.1.21, 1.11.1.6, 1.11.1.7
   Hydrogen peroxide + methanol => 2 H2O + formaldehyde  (cytosol)

9. alcohol dehydrogenase (methanol) (ALCD1), EC 1.1.1.244
   NAD(1-) + methanol <=> H+ + NADH(2-) + formaldehyde  (cytosol)
   Genes: ((100756617 or 100760081 or 100773005) and (100756617 or 100760081 or 100773005)) or (100759210) or (100767633)

10. Thioredoxin (ubiquinone 10) reductase (NADH) (TRDR3)
   H+ + NADH(2-) + ubiquinone-10 => NAD(1-) + Ubiquinol-10  (cytosol)
   Genes: 100771594

11. RE1317 (RE1317C)
   NAD(1-) + L-Iditol; (2R,3S,4S,5R)-Hexane-1,2,3,4,5,6-hexol <=> H+ + NADH(2-) + L-Sorbose  (cytosol)

12. RE2154 (RE2154C), EC 1.1
   H+ + NADH(2-) + 5alpha-Pregnane-3,20-dione <=> NAD(1-) + allopregnanolone  (cytosol)

13. RE2155 (RE2155C)
   O2 + H+ + NADH(2-) + allopregnanolone => NAD(1-) + H2O + 21-hydroxyallopregnanolone  (cytosol)

14. RE2221 (RE2221C)
   O2 + H+ + NADH(2-) + 8-dehydrocholesterol; 3beta-Cholesta-5,8-dien-3-ol => NAD(1-) + H2O + 27alpha-hydroxy-8-dehydrocholesterol  (cytosol)

15. GapFill-R02925
   FAD + D-glucitol <=> FADH2 + L-Sorbose  (cytosol)

16. Peroxidase (multiple substrates) (PRDXl), EC 1.11.1.21, 1.11.1.6, 1.11.1.7
   Hydrogen peroxide + methanol => 2 H2O + formaldehyde  (lysosome)

17. Fe(II):oxygen oxidoreductase Porphyrin and chlorophyll metabolism EC:1.16.3.1 (r0016)
   4 H+ + 4 Fe2+ + O2 => 2 H2O + 4 Fe3+  (extracellular space)
   Genes: (100753849) or (100689102 and (100753846 or 100764157))

18. RE0702 (RE0702C)
   Hydrogen peroxide + H+ + thiocyanate <=> H2O + hypothiocyanite  (cytosol)
   Genes: 100751941

19. RE0702 (RE0702E)
   H+ + Hydrogen peroxide + thiocyanate <=> H2O + hypothiocyanite  (extracellular space)
   Genes: (100751941) or (100751071)

20. RE0702 (RE0702L)
   H+ + Hydrogen peroxide + thiocyanate <=> H2O + hypothiocyanite  (lysosome)

21. RE1062 (RE1062M)
   H2O + Neurotensin <=> neurotensin 11-13 + Neurotensin 1-10; Pglu-Leu-Tyr-Glu-Asn-Lys-Pro-Arg-Arg-Pro  (mitochondrion)
   Genes: 100774083

22. RE1860 (RE1860E), EC 3.1.4.16
   H2O + 2,3-cyclic UMP(1-) <=> H+ + 3-UMP(2-)  (extracellular space)
   Genes: 100753220

23. RE2155 (RE2155R)
   H+ + O2 + NADH(2-) + allopregnanolone => H2O + NAD(1-) + 21-hydroxyallopregnanolone  (endoplasmic reticulum)
   Genes: 100767691

24. RE2221 (RE2221M)
   H+ + NADH(2-) + O2 + 8-dehydrocholesterol; 3beta-Cholesta-5,8-dien-3-ol => H2O + NAD(1-) + 27alpha-hydroxy-8-dehydrocholesterol  (mitochondrion)
   Genes: 100751584

25. RE2269 (RE2269E)
   2 H2O + Kinetensin; Ile-Ala-Arg-Arg-His-Pro-Tyr-Phe-Leu <=> L-phenylalanine + L-leucine + kinetensin 1-7  (extracellular space)
   Genes: (100767563) or (100751382)

26. RE2270 (RE2270E)
   H2O + Kinetensin; Ile-Ala-Arg-Arg-His-Pro-Tyr-Phe-Leu <=> L-leucine + kinetensin 1-8  (extracellular space)
   Genes: (100761681) or (100757667) or (100757381)

27. RE2273 (RE2273E)
   H2O + neuromedin N <=> L-leucine + neuromedin N (1-4)  (extracellular space)
   Genes: (100761681) or (100757667) or (100757381)

28. RE0938 (RE0938E)
   H2O + apelin-13 <=> L-phenylalanine + apelin (1-12)  (extracellular space)

29. RE2272 (RE2272L)
   H2O + neuromedin B; Gly-Asn-Leu <=> neuromedin B (4-10) + neuromedin B (1-3)  (lysosome)
   Genes: 100759190

30. RE2306 (RE2306E)
   H2O + Thyrotropin releasing hormone <=> histidyl-prolinamide + 5-oxoprolinate  (extracellular space)
   Genes: 100762211

31. RE2404 (RE2404R)
   UDP-alpha-D-glucuronate(3-) + 3-carboxy-alpha-chromanol => UDP + alpha-CEHC-glucuronide  (endoplasmic reticulum)
   Genes: (100750340) or (100755423) or (100751325) or (100763430) or (103163585) or (100751798)

32. RE2405 (RE2405R)
   UDP-alpha-D-glucuronate(3-) + gama-carboxyethyl-hydroxychroman => UDP + gama-CEHC-glucuronide  (endoplasmic reticulum)
   Genes: (100750340) or (100755423) or (100751325) or (100763430) or (103163585) or (100751798)

33. RE2445 (RE2445C)
   H2O + N-acetyl-seryl-aspartyl-lysyl-proline <=> lysyl-proline + N-acetyl-seryl-aspartate  (cytosol)

34. RE2445 (RE2445E)
   H2O + N-acetyl-seryl-aspartyl-lysyl-proline <=> lysyl-proline + N-acetyl-seryl-aspartate  (extracellular space)
   Genes: (100772552) or (103158533)

35. RE2513 (RE2513E), EC 1.11.2.2
   H+ + Chloride + Hydrogen peroxide <=> H2O + hypochlorous acid  (extracellular space)
   Genes: 100752227

36. RE2514 (RE2514E)
   H+ + hypochlorous acid + Nitrite <=> H2O + nitryl chloride  (extracellular space)

37. RE2513 (RE2513L), EC 1.11.2.2
   H+ + Hydrogen peroxide + Chloride <=> H2O + hypochlorous acid  (lysosome)
   Genes: 100752227

38. RE2514 (RE2514L)
   H+ + hypochlorous acid + Nitrite <=> H2O + nitryl chloride  (lysosome)

39. RE2541 (RE2541E)
   H2O + gama-CEHC-glucuronide <=> H+ + D-glucuronate + gama-carboxyethyl-hydroxychroman  (extracellular space)
   Genes: 100758189

40. RE3381 (RE3381E)
   H2O + alpha-CEHC-glucuronide <=> H+ + D-glucuronate + 3-carboxy-alpha-chromanol  (extracellular space)
   Genes: 100758189

41. RE2541 (RE2541L)
   H2O + gama-CEHC-glucuronide <=> H+ + D-glucuronate + gama-carboxyethyl-hydroxychroman  (lysosome)
   Genes: 100757362

42. RE3381 (RE3381L)
   H2O + alpha-CEHC-glucuronide <=> H+ + D-glucuronate + 3-carboxy-alpha-chromanol  (lysosome)
   Genes: 100757362

43. RE2622 (RE2622R)
   UDP-alpha-D-glucuronate(3-) + 2-hydroxyamino-3,8-dimethylimidazo[4,5-f]quinoxaline => H+ + UDP + 2-hydroxyamino-MeIQx-N2-(beta-1-glucosiduronyl)-2-hydroxyamino-3,8-dimethylimidazo[4,5-f]quinoxaline  (endoplasmic reticulum)
   Genes: (100750340) or (100755423) or (100751325) or (100763430) or (103163585) or (100751798)

44. catalase A, peroxisomal (CATp), EC 1.11.1.21, 1.11.1.6
   2 Hydrogen peroxide => 2 H2O + O2  (peroxisome)
   Genes: 100773774

45. inorganic triphosphatase, mitochondrial (PPA2m), EC 3.6.1.25
   H2O + triphosphate(4-) => H+ + Diphosphate(3-) + phosphate  (mitochondrion)

46. RE0702 (RE0702N)
   Hydrogen peroxide + H+ + thiocyanate <=> H2O + hypothiocyanite  (nucleus)

47. RE0936 (RE0936C)
   H2O + beta-casomorphin <=> L-isoleucine + beta-casomorphin (1-6)  (cytosol)

48. RE0937 (RE0937C)
   H2O + neocasomorphin <=> L-isoleucine + neocasomorphin (1-5)  (cytosol)

49. RE0936 (RE0936E)
   H2O + beta-casomorphin <=> L-isoleucine + beta-casomorphin (1-6)  (extracellular space)

50. RE0937 (RE0937E)
   H2O + neocasomorphin <=> L-isoleucine + neocasomorphin (1-5)  (extracellular space)

51. RE0938 (RE0938C)
   H2O + apelin-13 <=> L-phenylalanine + apelin (1-12)  (cytosol)

52. RE2269 (RE2269C)
   2 H2O + Kinetensin; Ile-Ala-Arg-Arg-His-Pro-Tyr-Phe-Leu <=> L-phenylalanine + L-leucine + kinetensin 1-7  (cytosol)

53. RE2270 (RE2270C)
   H2O + Kinetensin; Ile-Ala-Arg-Arg-His-Pro-Tyr-Phe-Leu <=> L-leucine + kinetensin 1-8  (cytosol)

54. RE2273 (RE2273C)
   H2O + neuromedin N <=> L-leucine + neuromedin N (1-4)  (cytosol)

55. RE1062 (RE1062C)
   H2O + Neurotensin <=> Neurotensin 1-10; Pglu-Leu-Tyr-Glu-Asn-Lys-Pro-Arg-Arg-Pro + neurotensin 11-13  (cytosol)

56. RE1063 (RE1063C)
   H2O + dynorphin A 1-8 <=> dynorphin A (1-5) + dynorphin A (6-8)  (cytosol)

57. RE1064 (RE1064C)
   2 H2O + dynorphin B <=> dynorphin A (1-5) + dynorphin B (10-13) + dynorphin B (6-9)  (cytosol)

58. RE1860 (RE1860C)
   H2O + 2,3-cyclic UMP(1-) <=> H+ + 3-UMP(2-)  (cytosol)

59. RE2127 (RE2127C)
   S-Adenosyl-L-methionine + N-benzoylglycinate => H+ + S-Adenosyl-L-homocysteine + o-methylhippurate  (cytosol)

60. RE2272 (RE2272C)
   H2O + neuromedin B; Gly-Asn-Leu <=> neuromedin B (1-3) + neuromedin B (4-10)  (cytosol)

61. RE2444 (RE2444C)
   H2O + 5-HT-moduline <=> L-leucyl-L-serine + L-alanyl-L-leucine  (cytosol)

62. RE2513 (RE2513C), EC 1.11.2.2
   Hydrogen peroxide + H+ + Chloride <=> H2O + hypochlorous acid  (cytosol)

63. RE2514 (RE2514C)
   H+ + Nitrite + hypochlorous acid <=> H2O + nitryl chloride  (cytosol)

64. RE2513 (RE2513N), EC 1.11.2.2
   Hydrogen peroxide + H+ + Chloride <=> H2O + hypochlorous acid  (nucleus)
   Genes: 100757792

65. RE2514 (RE2514N)
   H+ + hypochlorous acid + Nitrite <=> H2O + nitryl chloride  (nucleus)

66. RE3515 (RE3515C)
   H+ + 3-(methylthio)propionate <=> acrylic acid + Methanethiol  (cytosol)

67. RE0383 (RE0383C)
   NADP(-3) + L-gulonate <=> H+ + NADPH(-4) + D-glucuronate  (cytosol)
   Genes: (100689106) or (100751272)

68. RE2474 (RE2474C)
   O2 + H+ + NADPH(-4) + Diazepam => NADP(-3) + H2O + formaldehyde + Nordazepam  (cytosol)
   Genes: (100755851 or 100759787 or 100760248 or 100762876 or 100763166 or 100763652 or 100765152 or 100765441 or 100765891 or 100766524) and 100689241

69. RE2526 (RE2526C)
   H+ + NADPH(-4) + dopaminochrome <=> NADP(-3) + leukoaminochrome  (cytosol)

70. GapFill-R02208
   NADP(-3) + 5alpha-Pregnane-3,20-dione <=> H+ + NADPH(-4) + progesterone  (cytosol)
   Genes: (100761447) or (100766917) or (100770660)

71. Thioredoxin (ubiquinone 10) reductase (NADPH) (TRDR2)
   H+ + NADPH(-4) + ubiquinone-10 => NADP(-3) + Ubiquinol-10  (cytosol)
   Genes: 100771594